One subsystem of Lactobacillus rhamnosus strain Lrh45 (Tjmoutinho/Lactobacillus), a genome-scale metabolic model of Lacticaseibacillus rhamnosus: 4 reactions and 5 genes.
The model file names no subsystems; reactions are grouped by the subsystem or pathway that their identifiers have in BiGG, VMH, KEGG or MetaCyc, so a group may be only a fragment of its pathway.

1. beta-D-Galactosyl-1,4-beta-D-glucosylceramide galactohydrolase, EC 3.2.1.23
   H2O + LacCer <-> Galactose + Glucocerebroside  (cytosol)
   Genes: 47715_._174_._peg_._687

2. beta-D-Galactosyl-1,4-beta-D-glucosylceramide galactohydrolase, EC 3.2.1.23
   H2O + LacCer <-> beta D-Galactose + Glucocerebroside  (cytosol)
   Genes: 47715_._174_._peg_._687

3. Sphingomyelin cholinephosphohydrolase, EC 3.1.4.12
   H2O + Sphingomyelin <-> H+ + Ceramide + Phosphocholine  (cytosol)
   Genes: 47715_._174_._peg_._1128 or 47715_._174_._peg_._853

4. Acylneuraminyl hydrolase, EC 3.2.1.18
   Neu5Ac + Cerebroside <-> H2O + GM4  (cytosol)
   Genes: 47715_._174_._peg_._1375 or 47715_._174_._peg_._1769

Genes: 47715_._174_._peg_._687, 47715_._174_._peg_._1128, 47715_._174_._peg_._853, 47715_._174_._peg_._1375, 47715_._174_._peg_._1769

Subsystem: Sphingolipid metabolism